# Nucleotide excision repair - Bifidobacterium longum subsp. infantis 157F
KEGG pathway blf03420
Organism: Bifidobacterium longum subsp. infantis 157F (Prokaryotes > Bacteria > Actinomycetota > Bifidobacterium)
Derived from the reference map by orthology, which does not show that the pathway is active here.
Class: Genetic Information Processing > Replication and repair

## Genes
* BLIF_0611: transcription-repair coupling factor [K03723; EC 5.6.2.4]
* BLIF_0548: excinuclease ATPase subunit [K03701]
* BLIF_1100: excinuclease ABC subunit
* BLIF_0646: excinuclease ABC subunit [K03702]
* BLIF_1099: excinuclease ABC subunit [K03703]
